Cell Envelope Biosynthesis in an organism or community that the file does not name
Subsystem of lane122s000601_bin.10.s (franciscozorrilla/soil_auxo), a genome-scale metabolic model of an organism or community that the file does not name. It holds 40 reactions and 20 genes.
The model file names no subsystems; reactions are grouped by the subsystem or pathway that their identifiers have in BiGG, VMH, KEGG or MetaCyc, so a group may be only a fragment of its pathway.

reaction | equation | compartment | EC | gene rule | PMID
D-alanine-D-alanine ligase (reversible) | 2 D-Alanine + ATP <=> ADP + D-Alanyl-D-alanine + H+ + Phosphate | cytosol | 6.3.2.4 | NODE_12_length_38884_cov_2_563764_6 | -
UDP-N-acetylmuramoyl-L-alanyl-D-glutamyl-meso-2,6-diaminopimeloyl-D-alanyl-D-alanine synthetase | D-Alanyl-D-alanine + ATP + UDP-N-acetylmuramoyl-L-alanyl-D-gamma-glutamyl-meso-2,6-diaminopimelate => ADP + H+ + Phosphate + UDP-N-acetylmuramoyl-L-alanyl-D-glutamyl-meso-2,6-diaminopimeloyl-D-alanyl-D-alanine | cytosol | 6.3.2.10 | - | -
Phospho-N-acetylmuramoyl-pentapeptide-transferase (meso-2,6-diaminopimelate) | Undecaprenyl phosphate + UDP-N-acetylmuramoyl-L-alanyl-D-glutamyl-meso-2,6-diaminopimeloyl-D-alanyl-D-alanine => Undecaprenyl-diphospho-N-acetylmuramoyl-L-alanyl-D-glutamyl-meso-2,6-diaminopimeloyl-D-alanyl-D-alanine + UMP | cytosol | 2.7.8.13 | NODE_2_length_62856_cov_2_451966_13 | -
UDP-N-acetylglucosamine-N-acetylmuramyl-(pentapeptide)pyrophosphoryl-undecaprenol N-acetylglucosamine transferase | UDP-N-acetyl-D-glucosamine + Undecaprenyl-diphospho-N-acetylmuramoyl-L-alanyl-D-glutamyl-meso-2,6-diaminopimeloyl-D-alanyl-D-alanine => H+ + Undecaprenyl-diphospho-N-acetylmuramoyl-(N-acetylglucosamine)-L-ala-D-glu-meso-2,6-diaminopimeloyl-D-ala-D-ala + UDP | cytosol | 2.4.1.227 | NODE_2_length_62856_cov_2_451966_16 | -
Fatty-acid-CoA ligase (decanoate transport via vectoral Co-A coupling) | ATP [cytosol] + Coenzyme A [cytosol] + Decanoate (n-C10:0) [periplasm] + H+ [periplasm] => AMP [cytosol] + Decanoyl-CoA (n-C10:0CoA) [cytosol] + H+ [cytosol] + Diphosphate [cytosol] | several | - | NODE_216_length_6026_cov_2_766852_1 | -
Fatty-acid-CoA ligase (dodecanoate transport via vectoral Co-A coupling) | ATP [cytosol] + Coenzyme A [cytosol] + Dodecanoate (n-C12:0) [periplasm] + H+ [periplasm] => AMP [cytosol] + Dodecanoyl-CoA (n-C12:0CoA) [cytosol] + H+ [cytosol] + Diphosphate [cytosol] | several | - | NODE_216_length_6026_cov_2_766852_1 | -
Fatty-acid-CoA ligase (tetradecanoate transport via vectoral Co-A coupling) | ATP [cytosol] + Coenzyme A [cytosol] + H+ [periplasm] + Tetradecanoate (n-C14:0) [periplasm] => AMP [cytosol] + H+ [cytosol] + Diphosphate [cytosol] + Tetradecanoyl-CoA (n-C14:0CoA) [cytosol] | several | - | NODE_216_length_6026_cov_2_766852_1 | -
Fatty-acid-CoA thioesterase (tetradecanoate) | H2O + Tetradecanoyl-CoA (n-C14:0CoA) => Coenzyme A + H+ + Tetradecanoate (n-C14:0) | cytosol | 3.1.2.2 | NODE_76_length_17267_cov_2_147877_8 | -
Fatty-acid-CoA ligase (tetradecenoate transport via vectoral Co-A coupling) | ATP [cytosol] + Coenzyme A [cytosol] + H+ [periplasm] + Tetradecenoate (n-C14:1) [periplasm] => AMP [cytosol] + H+ [cytosol] + Diphosphate [cytosol] + Tetradecenoyl-CoA (n-C14:1CoA) [cytosol] | several | - | NODE_216_length_6026_cov_2_766852_1 | -
Fatty-acid-CoA ligase (hexadecanoate transport via vectoral Co-A coupling) | ATP [cytosol] + Coenzyme A [cytosol] + H+ [periplasm] + Hexadecanoate (n-C16:0) [periplasm] => AMP [cytosol] + H+ [cytosol] + Palmitoyl-CoA (n-C16:0CoA) [cytosol] + Diphosphate [cytosol] | several | - | NODE_216_length_6026_cov_2_766852_1 | -
Fatty-acid-CoA thioesterase (hexadecanoate) | H2O + Palmitoyl-CoA (n-C16:0CoA) => Coenzyme A + H+ + Hexadecanoate (n-C16:0) | cytosol | 3.1.2.2, 3.1.2.22 | NODE_76_length_17267_cov_2_147877_8 | -
Fatty-acid-CoA ligase (hexadecenoate transport via vectoral Co-A coupling) | ATP [cytosol] + Coenzyme A [cytosol] + H+ [periplasm] + Hexadecenoate (n-C16:1) [periplasm] => AMP [cytosol] + H+ [cytosol] + Hexadecenoyl-CoA (n-C16:1CoA) [cytosol] + Diphosphate [cytosol] | several | - | NODE_216_length_6026_cov_2_766852_1 | -
Fatty-acid-CoA thioesterase (hexadecenoate) | H2O + Hexadecenoyl-CoA (n-C16:1CoA) => Coenzyme A + H+ + Hexadecenoate (n-C16:1) | cytosol | - | NODE_76_length_17267_cov_2_147877_8 | -
Acyl-[acyl-carrier-protein] synthetase  (n-C16:1) | Acyl carrier protein + ATP + Hexadecenoate (n-C16:1) => AMP + Cis-hexadec-9-enoyl-[acyl-carrier protein] (n-C16:1) + Diphosphate | cytosol | - | NODE_26_length_28237_cov_2_629119_9 | -
Fatty-acyl-ACP hydrolase | H2O + Cis-hexadec-9-enoyl-[acyl-carrier protein] (n-C16:1) => Acyl carrier protein + H+ + Hexadecenoate (n-C16:1) | cytosol | 3.1.2.14 | NODE_103_length_13290_cov_2_442443_14 | -
Acyl-[acyl-carrier-protein] synthetase  (n-C14:1) | Acyl carrier protein + ATP + Tetradecenoate (n-C14:1) => AMP + Diphosphate + Cis-tetradec-7-enoyl-[acyl-carrier protein] (n-C14:1) | cytosol | 6.2.1.20 | NODE_26_length_28237_cov_2_629119_9 | -
Fatty-acyl-ACP hydrolase | H2O + Cis-tetradec-7-enoyl-[acyl-carrier protein] (n-C14:1) => Acyl carrier protein + H+ + Tetradecenoate (n-C14:1) | cytosol | 3.1.2.14 | NODE_103_length_13290_cov_2_442443_14 | -
Acyl-[acyl-carrier-protein] synthetase  (n-C12:0) | Acyl carrier protein + ATP + Dodecanoate (n-C12:0) => AMP + Dodecanoyl-ACP (n-C12:0ACP) + Diphosphate | cytosol | 6.2.1. | NODE_26_length_28237_cov_2_629119_9 | -
Fatty-acyl-ACP hydrolase | Dodecanoyl-ACP (n-C12:0ACP) + H2O => Acyl carrier protein + Dodecanoate (n-C12:0) + H+ | cytosol | 3.1.2.21 | NODE_103_length_13290_cov_2_442443_14 | -
Acyl-[acyl-carrier-protein] synthetase  (n-C8:0) | Acyl carrier protein + ATP + Octanoate (n-C8:0) => AMP + Octanoyl-ACP (n-C8:0ACP) + Diphosphate | cytosol | 6.2.1. | NODE_26_length_28237_cov_2_629119_9 | -
Fatty-acyl-ACP hydrolase | H2O + Octanoyl-ACP (n-C8:0ACP) => Acyl carrier protein + H+ + Octanoate (n-C8:0) | cytosol | 3.1.2.21 | NODE_103_length_13290_cov_2_442443_14 | -
Fatty-acid-CoA ligase (octadecanoate transport via vectoral Co-A coupling) | ATP [cytosol] + Coenzyme A [cytosol] + H+ [periplasm] + Octadecanoate (n-C18:0) [periplasm] => AMP [cytosol] + H+ [cytosol] + Diphosphate [cytosol] + Stearoyl-CoA (n-C18:0CoA) [cytosol] | several | - | NODE_216_length_6026_cov_2_766852_1 | -
Fatty-acid-CoA ligase (octadecenoate transport via vectoral Co-A coupling) | ATP [cytosol] + Coenzyme A [cytosol] + H+ [periplasm] + Octadecenoate (n-C18:1) [periplasm] => AMP [cytosol] + H+ [cytosol] + Octadecenoyl-CoA (n-C18:1CoA) [cytosol] + Diphosphate [cytosol] | several | - | NODE_216_length_6026_cov_2_766852_1 | -
Fatty-acid-CoA thioesterase (octadecenoate) | H2O + Octadecenoyl-CoA (n-C18:1CoA) => Coenzyme A + H+ + Octadecenoate (n-C18:1) | cytosol | - | - | -
Fatty-acid-CoA ligase (hexanoate transport via vectoral Co-A coupling) | ATP [cytosol] + Coenzyme A [cytosol] + H+ [periplasm] + Hexanoate (n-C6:0) [periplasm] => AMP [cytosol] + H+ [cytosol] + Hexanoyl-CoA (n-C6:0CoA) [cytosol] + Diphosphate [cytosol] | several | - | NODE_216_length_6026_cov_2_766852_1 | -
Fatty-acid-CoA ligase (octanoate transport via vectoral Co-A coupling) | ATP [cytosol] + Coenzyme A [cytosol] + H+ [periplasm] + Octanoate (n-C8:0) [periplasm] => AMP [cytosol] + H+ [cytosol] + Octanoyl-CoA (n-C8:0CoA) [cytosol] + Diphosphate [cytosol] | several | - | NODE_216_length_6026_cov_2_766852_1 | -
Glucosamine-1-phosphate N-acetyltransferase | Acetyl-CoA + D-Glucosamine 1-phosphate => N-Acetyl-D-glucosamine 1-phosphate + Coenzyme A + H+ | cytosol | 2.3.1.157, 2.3.1.4 | NODE_28_length_27606_cov_2_894766_10 | -
UDP-N-acetylglucosamine diphosphorylase | N-Acetyl-D-glucosamine 1-phosphate + H+ + UTP => Diphosphate + UDP-N-acetyl-D-glucosamine | cytosol | 2.7.7.23 | NODE_28_length_27606_cov_2_894766_10 | -
UDP-N-acetylglucosamine 1-carboxyvinyltransferase | Phosphoenolpyruvate + UDP-N-acetyl-D-glucosamine => Phosphate + UDP-N-acetyl-3-O-(1-carboxyvinyl)-D-glucosamine | cytosol | 2.5.1.7 | NODE_108_length_12679_cov_2_528567_7 | -
UDP-N-acetylenolpyruvoylglucosamine reductase | H+ + Nicotinamide adenine dinucleotide phosphate - reduced + UDP-N-acetyl-3-O-(1-carboxyvinyl)-D-glucosamine => Nicotinamide adenine dinucleotide phosphate + UDP-N-acetylmuramate | cytosol | 1.3.1.98 | - | -
UDP-N-acetylmuramoyl-L-alanine synthetase | L-Alanine + ATP + UDP-N-acetylmuramate => ADP + H+ + Phosphate + UDP-N-acetylmuramoyl-L-alanine | cytosol | 6.3.2.8 | NODE_198_length_6820_cov_1_812101_4 or NODE_2_length_62856_cov_2_451966_17 | -
UDP-N-acetylmuramoyl-L-alanyl-D-glutamate synthetase | ATP + D-Glutamate + UDP-N-acetylmuramoyl-L-alanine => ADP + H+ + Phosphate + UDP-N-acetylmuramoyl-L-alanyl-D-glutamate | cytosol | 6.3.2.9 | NODE_2_length_62856_cov_2_451966_14 | -
UDP-N-acetylmuramoyl-L-alanyl-D-glutamyl-meso-2,6-diaminopimelate synthetase | Meso-2,6-Diaminoheptanedioate + ATP + UDP-N-acetylmuramoyl-L-alanyl-D-glutamate => ADP + H+ + Phosphate + UDP-N-acetylmuramoyl-L-alanyl-D-gamma-glutamyl-meso-2,6-diaminopimelate | cytosol | 6.3.2.13 | NODE_2_length_62856_cov_2_451966_12 | -
Glutamine-fructose-6-phosphate transaminase | D-Fructose 6-phosphate + L-Glutamine => D-Glucosamine 6-phosphate + L-Glutamate | cytosol | 2.6.1.16 | NODE_115_length_12039_cov_2_666695_2 | -
Phosphoglucosamine mutase | D-Glucosamine 1-phosphate <=> D-Glucosamine 6-phosphate | cytosol | 5.4.2.10 | - | -
Glutamate racemase | D-Glutamate <=> L-Glutamate | cytosol | 5.1.1.3 | NODE_50_length_20717_cov_2_541667_15 | -
Myo-inositol 1-phosphatase | H2O + 1D-myo-Inositol 1-phosphate => Myo-Inositol + Phosphate | cytosol | 3.1.3.25 | NODE_71_length_17606_cov_2_806948_6 | -
Undecaprenyl-diphosphatase | H2O + Undecaprenyl diphosphate => H+ + Phosphate + Undecaprenyl phosphate | cytosol | - | NODE_3_length_58399_cov_2_260005_18 | -
GDP-mannose phyrophosphatase | GDP-D-mannose + H2O => GMP + 2 H+ + D-Mannose 1-phosphate | cytosol | 3.6.1.-, 3.6.1.21 | NODE_10_length_45554_cov_2_570640_33 | -
Mannose-1-phosphate guanylyltransferase (GDP) | GDP + H+ + D-Mannose 1-phosphate => GDP-D-mannose + Phosphate | cytosol | 2.7.7.22 | NODE_11_length_40454_cov_2_592838_3 or NODE_80_length_16641_cov_2_561519_6 | -

Genes: NODE_26_length_28237_cov_2_629119_9, NODE_12_length_38884_cov_2_563764_6, NODE_103_length_13290_cov_2_442443_14, NODE_76_length_17267_cov_2_147877_8, NODE_216_length_6026_cov_2_766852_1, NODE_28_length_27606_cov_2_894766_10, NODE_10_length_45554_cov_2_570640_33, NODE_115_length_12039_cov_2_666695_2, NODE_50_length_20717_cov_2_541667_15, NODE_11_length_40454_cov_2_592838_3, NODE_80_length_16641_cov_2_561519_6, NODE_71_length_17606_cov_2_806948_6, NODE_2_length_62856_cov_2_451966_13, NODE_2_length_62856_cov_2_451966_12, NODE_108_length_12679_cov_2_528567_7, NODE_2_length_62856_cov_2_451966_16, NODE_2_length_62856_cov_2_451966_14, NODE_198_length_6820_cov_1_812101_4, NODE_2_length_62856_cov_2_451966_17, NODE_3_length_58399_cov_2_260005_18